MetaCyc:pyrimidine ribonucleosides salvage I in an organism or community that the file does not name
Subsystem of Model Exported from COBRA Toolbox (emilpaulitz/PCM), a genome-scale metabolic model of an organism or community that the file does not name. It holds 5 reactions and 2 genes.

reaction | equation | compartment | EC | gene rule | PMID
ATP:cytidine 5'-phosphotransferase | Adenosine 5-triphosphate + Cytidine + 0.0537798 prot_Q9LK34 -> Adenosine 5-diphosphate + H+, proton + Cytidine 5-monophosphate | chloroplast | 2.7.1.213, 2.7.1.48 | At3g27190 | -
cytidine aminohydrolase | H2O, water + H+, proton + Cytidine + 0.447474 prot_standard -> Uridine + Ammonia | chloroplast | 3.5.4.5 | - | -
ATP:uridine 5'-phosphotransferase | Adenosine 5-triphosphate + Uridine + 0.0537798 prot_Q9LK34 -> Adenosine 5-diphosphate + H+, proton + Uridine 5-phosphate | chloroplast | 2.7.1.213, 2.7.1.48 | At3g27190 | -
ATP:uridine 5'-phosphotransferase | Adenosine 5-triphosphate + Uridine + 0.053998 prot_Q9FKS0 -> Adenosine 5-diphosphate + H+, proton + Uridine 5-phosphate | chloroplast | 2.7.1.213, 2.7.1.48 | At5g40870 | -
ATP:cytidine 5'-phosphotransferase | Adenosine 5-triphosphate + Cytidine + 0.053998 prot_Q9FKS0 -> Adenosine 5-diphosphate + H+, proton + Cytidine 5-monophosphate | chloroplast | 2.7.1.213, 2.7.1.48 | At5g40870 | -